One subsystem of AGORA2 Salmonella enterica subsp enterica serovar Enteritidis str CDC 2010K 1010, a genome-scale metabolic model of Salmonella enterica subsp enterica serovar Enteritidis str CDC 2010K 1010, version 2.01: 3 reactions and 1 gene.

1. Myo-Inositol 1-Phosphatase, EC 3.1.3.25
   H2O + 1D-myo-inositol 1-phosphate(2-) → myo-inositol + phosphate  (cytosol)
   Genes: SEEE1010_RS28755
   Rhea 27673; KEGG R01185; MetaNetX MNXR101570

2. Myo-Inositol 3-Phosphatase, EC 3.1.3.25
   H2O + 1D-myo-inositol 3-phosphate(2-) → myo-inositol + phosphate  (cytosol)
   Genes: SEEE1010_RS28755
   Rhea 30742; KEGG R01187; MetaNetX MNXR101574

3. Myo-Inositol 4-Phosphatase, EC 3.1.3.25
   H2O + 1D-myo-inositol 4-phosphate(2-) → myo-inositol + phosphate  (cytosol)
   Genes: SEEE1010_RS28755
   Rhea 30738; KEGG R01186; MetaNetX MNXR101579

Subsystem: Inositol phosphate metabolism